1787.14 (emmamglass/ProbioticsAndWomensHealth): Exchange and demand reactions
Organism: Mycobacterium szulgai
46 reactions.

Boundary reactions, extracellular, both ways: Citrate; Cl-; Fe2+; L-Tryptophan; L-Phenylalanine; L-Histidine; Co2+; Na+; Folate; Nicotinamide; Thiamin; Ca2+; L-Leucine; Adenosine; Isocitrate; Oxaloacetate; Pyridoxol; L-Cysteine; Mg; Riboflavin; L-Methionine; Phosphate; Mn2+; K+; Cytosine; L-Tyrosine; BIOT; Choline; H2O; H+; L-Alanine; L-Arginine; L-Asparagine; L-Aspartate; L-Glutamine; L-Glutamate; Glycine; L-Isoleucine; L-Lysine; L-Proline; L-Serine; L-Threonine; L-Valine; D-Glucose; Ubiquinone-8.

Boundary reactions, cytosol, leaves the system: Biomass.